Tryptophan metabolism in Streptococcus lutetiensis 033
Subsystem of AGORA 1.03 Streptococcus lutetiensis 033, a genome-scale metabolic model of Streptococcus lutetiensis 033. It holds 8 reactions and 6 genes.

1. 5-Hydroxy-L-Tryptophan Decarboxy-Lyase (5HLTDL), EC 4.1.1.28
   5-hydroxy-L-tryptophan + proton → carbon dioxide + serotonin(1+)  (cytosol)
   Genes: g.206799.CDS.1455

2. 5-Hydroxykynurenamine Decarboxy-Lyase (5HXKYNDCL), EC 4.1.1.28
   5-hydroxykynurenine + proton → 5-Hydroxykynurenamine + carbon dioxide  (cytosol)
   Genes: g.206799.CDS.1455

3. phosphoribosylanthranilate isomerase (PRAI), EC 5.3.1.24
   N-(5-Phospho-D-ribosyl)anthranilate ⇌ 1-(2-Carboxyphenylamino)-1-deoxy-D-ribulose 5-phosphate  (cytosol)
   Genes: g.206799.CDS.468

4. indole-3-glycerol-phosphate synthase (IGPS), EC 4.1.1.48
   1-(2-Carboxyphenylamino)-1-deoxy-D-ribulose 5-phosphate + proton → C-(3-Indolyl)-glycerol 3-phosphate + carbon dioxide + Water  (cytosol)
   Genes: g.206799.CDS.910

5. tryptophan synthase (indoleglycerol phosphate) (TRPS1), EC 4.2.1.20
   C-(3-Indolyl)-glycerol 3-phosphate + L-serine → Glyceraldehyde 3-phosphate + Water + L-tryptophan  (cytosol)
   Genes: (g.206799.CDS.318 or g.206799.CDS.438) and g.206799.CDS.666

6. L-Tryptophan Decarboxy-Lyase (LTDCL), EC 4.1.1.28
   proton + L-tryptophan → carbon dioxide + tryptaminium  (cytosol)
   Genes: g.206799.CDS.1455

7. tryptophan synthase (indoleglycerol phosphate) (TRPS3), EC 4.1.2.8, 4.2.1.20
   C-(3-Indolyl)-glycerol 3-phosphate → Glyceraldehyde 3-phosphate + Indole  (cytosol)
   Genes: g.206799.CDS.666 and (g.206799.CDS.438 or g.206799.CDS.318)

8. tryptophan synthase (indole) (TRPS2), EC 4.2.1.122, 4.2.1.20
   Indole + L-serine → Water + L-tryptophan  (cytosol)
   Genes: (g.206799.CDS.438 or g.206799.CDS.318) and g.206799.CDS.666

Genes: g.206799.CDS.1455, g.206799.CDS.910, g.206799.CDS.468, g.206799.CDS.318, g.206799.CDS.438, g.206799.CDS.666